EMBL GEMs Peptoniphilus duerdenii ATCC BAA 1640: Transport
Organism: Peptoniphilus duerdenii ATCC BAA 1640
47 reactions and 53 genes.
The model file names no subsystems; reactions are grouped by the subsystem or pathway that their identifiers have in BiGG, VMH, KEGG or MetaCyc, so a group may be only a fragment of its pathway.

1. Cadmium transport out via ABC system (CD2abc1), EC 3.6.3.46
   ATP [cytosol] + Cadmium [cytosol] + H2O [cytosol] → ADP [cytosol] + H+ [cytosol] + Phosphate [cytosol] + Cadmium [extracellular space]
   Genes: WP_008902009.1 or WP_008902631.1

2. Cobalt transport via ABC system (COabc)
   ATP [cytosol] + H2O [cytosol] + Co2+ [extracellular space] → ADP [cytosol] + Co2+ [cytosol] + H+ [cytosol] + Phosphate [cytosol]
   Genes: WP_008902321.1 and WP_008902322.1 and WP_008902323.1

3. COAt
   CoA [extracellular space] ⇌ CoA [cytosol]

4. Cytosine transport in via proton symport (CSNt2)
   Cytosine [extracellular space] + H+ [extracellular space] → Cytosine [cytosol] + H+ [cytosol]
   Genes: WP_008902655.1 or WP_008902750.1

5. Copper export via ATPase (Cut1), EC 3.6.3.4
   ATP [cytosol] + Cu2+ [cytosol] + H2O [cytosol] → ADP [cytosol] + H+ [cytosol] + Phosphate [cytosol] + Cu2+ [extracellular space]
   Genes: WP_008901866.1 or WP_008901919.1

6. D-alanine transport via proton symport (DALAt2r)
   D-Alanine [extracellular space] + H+ [extracellular space] ⇌ D-Alanine [cytosol] + H+ [cytosol]
   Genes: WP_008901191.1

7. Dipeptide transport via ABC system  cgly (DIPEPabc15)
   ATP [cytosol] + H2O [cytosol] + Cys-Gly [extracellular space] → ADP [cytosol] + Cys-Gly [cytosol] + H+ [cytosol] + Phosphate [cytosol]
   Genes: WP_008902601.1 and WP_008902603.1 and WP_008902604.1 and WP_008902605.1

8. D-serine transport via proton symport (DSERt2)
   H+ [extracellular space] + D-Serine [extracellular space] ⇌ H+ [cytosol] + D-Serine [cytosol]
   Genes: WP_008901191.1

9. Iron (II) transport via ABC system (FE2abc)
   ATP [cytosol] + H2O [cytosol] + Fe2+ [extracellular space] → ADP [cytosol] + Fe2+ [cytosol] + H+ [cytosol] + Phosphate [cytosol]
   Genes: WP_008901415.1 or WP_008901483.1 or WP_008901840.1 or WP_008902700.1 or (WP_008901415.1 and WP_008901482.1)

10. Iron (III) transport via ABC system (FE3abc), EC 3.6.3.30
   ATP [cytosol] + H2O [cytosol] + Fe3+ [extracellular space] → ADP [cytosol] + Fe3+ [cytosol] + H+ [cytosol] + Phosphate [cytosol]
   Genes: WP_008901967.1 and WP_008901968.1 and WP_008901969.1

11. Folate transport via proton simport (FOLt)
   H+ [extracellular space] + Folate [extracellular space] ⇌ H+ [cytosol] + Folate [cytosol]

12. Fumarate reversible transport via symport (FUMt2r)
   Fumarate [extracellular space] + H+ [extracellular space] ⇌ Fumarate [cytosol] + H+ [cytosol]

13. Galactitol transport via PEP:Pyr PTS (GALTpts)
   Phosphoenolpyruvate [cytosol] + Galactitol [extracellular space] → Galactitol 1-phosphate [cytosol] + Pyruvate [cytosol]

14. D-gluconate transport via proton symport, reversible (GLCNt2r)
   D-Gluconate [extracellular space] + H+ [extracellular space] ⇌ D-Gluconate [cytosol] + H+ [cytosol]
   Genes: WP_008901030.1

15. L-glutamine transport via ABC system (GLNabc), EC 3.6.3.21
   ATP [cytosol] + H2O [cytosol] + L-Glutamine [extracellular space] → ADP [cytosol] + L-Glutamine [cytosol] + H+ [cytosol] + Phosphate [cytosol]

16. L-glutamate transport via ABC system (GLUabc), EC 3.6.3.21
   ATP [cytosol] + H2O [cytosol] + L-Glutamate [extracellular space] → ADP [cytosol] + L-Glutamate [cytosol] + H+ [cytosol] + Phosphate [cytosol]
   Genes: WP_008902063.1 and WP_008902064.1

17. L glutamate transport via proton symport  reversible (GLUt2r)
   L-Glutamate [extracellular space] + H+ [extracellular space] ⇌ L-Glutamate [cytosol] + H+ [cytosol]
   Genes: WP_008901724.1

18. Na+/glutamate symport (GLUt4)
   L-Glutamate [extracellular space] + Sodium [extracellular space] → L-Glutamate [cytosol] + Sodium [cytosol]
   Genes: WP_008901559.1 or WP_008901724.1

19. Hexadecanoate transport via proton symport (HDCAt2pp)
   H+ [periplasm] + Hexadecanoate (n-C16:0) [periplasm] → H+ [cytosol] + Hexadecanoate (n-C16:0) [cytosol]

20. Ydroxyphenylacetate transport in via proton symporter (HPACt2r)
   H+ [extracellular space] + 4-Hydroxyphenylacetate [extracellular space] ⇌ H+ [cytosol] + 4-Hydroxyphenylacetate [cytosol]

21. Indoleacetaldehyde transport  extracellular (ID3ACALDt)
   Indole 3 acetaldehyde [cytosol] ⇌ Indole 3 acetaldehyde [extracellular space]

22. L isoleucine reversible transport via proton symport (ILEt2r)
   H+ [extracellular space] + L-Isoleucine [extracellular space] ⇌ H+ [cytosol] + L-Isoleucine [cytosol]
   Genes: WP_008902203.1

23. L leucine reversible transport via proton symport (LEUt2r)
   H+ [extracellular space] + L-Leucine [extracellular space] ⇌ H+ [cytosol] + L-Leucine [cytosol]
   Genes: WP_008902203.1

24. Malate HNa lactate antiporter (MALt10)
   L-Lactate [cytosol] + Sodium [cytosol] + 2 H+ [extracellular space] + L-Malate [extracellular space] → 2 H+ [cytosol] + L-Malate [cytosol] + L-Lactate [extracellular space] + Sodium [extracellular space]
   Genes: WP_008900861.1

25. Na+/malate symporter (MALt5)
   L-Malate [extracellular space] + Sodium [extracellular space] → L-Malate [periplasm] + Sodium [periplasm]

26. L-methionine transport via ABC system (METabc)
   ATP [cytosol] + H2O [cytosol] + L-Methionine [extracellular space] → ADP [cytosol] + H+ [cytosol] + L-Methionine [cytosol] + Phosphate [cytosol]
   Genes: WP_008901906.1 and WP_008901907.1 and WP_008901908.1

27. Magnesium transport via ABC system (MG2abc), EC 3.6.3.2
   ATP [cytosol] + H2O [cytosol] + Magnesium [extracellular space] → ADP [cytosol] + H+ [cytosol] + Magnesium [cytosol] + Phosphate [cytosol]
   Genes: WP_008900888.1 or WP_040551327.1

28. Magnesium transport in/out via permease (no H+) (MGt5)
   Magnesium [extracellular space] → Magnesium [cytosol]
   Genes: WP_008901690.1

29. Manganese transport via ABC system (MNabc), EC 3.6.3.35
   ATP [cytosol] + H2O [cytosol] + Mn2+ [extracellular space] → ADP [cytosol] + H+ [cytosol] + Mn2+ [cytosol] + Phosphate [cytosol]
   Genes: WP_008902545.1

30. Nitrate transport in via proton symport (NO3t2)
   H+ [extracellular space] + Nitrate [extracellular space] → H+ [cytosol] + Nitrate [cytosol]

31. Octadecanoate transport via proton symport (OCDCAt2pp)
   H+ [periplasm] + Octadecanoate (n-C18:0) [periplasm] → H+ [cytosol] + Octadecanoate (n-C18:0) [cytosol]

32. Octadecenoate transport via proton symport (OCDCEAt2pp)
   H+ [periplasm] + Octadecenoate (n-C18:1) [periplasm] → H+ [cytosol] + Octadecenoate (n-C18:1) [cytosol]

33. L phenylalanine reversible transport via proton symport (PHEt2r)
   H+ [extracellular space] + L-Phenylalanine [extracellular space] ⇌ H+ [cytosol] + L-Phenylalanine [cytosol]

34. Phosphate transport via ABC system (PIabc), EC 3.6.3.27
   ATP [cytosol] + H2O [cytosol] + Phosphate [extracellular space] → ADP [cytosol] + H+ [cytosol] + 2 Phosphate [cytosol]
   Genes: WP_008902645.1

35. Phosphate transport in/out via three Na+ symporter (PIt7)
   3 Sodium [extracellular space] + Phosphate [extracellular space] → 3 Sodium [cytosol] + Phosphate [cytosol]
   Genes: WP_008901665.1

36. O Phospho L serine transport in via proton symport (PSER_Lt6)
   H+ [extracellular space] + O-Phospho-L-serine [extracellular space] ⇌ H+ [cytosol] + O-Phospho-L-serine [cytosol]

37. Riboflavin transport in via proton symport (RIBFLVt2)
   H+ [extracellular space] + Riboflavin [extracellular space] → H+ [cytosol] + Riboflavin [cytosol]
   Genes: WP_008901573.1

38. Ferredoxin:NAD oxidoreductase ( 2 protons traslocation) (RNF)
   3 H+ [cytosol] + NAD+ [cytosol] + Ferredoxin (reduced form 4:2) [cytosol] → NADH [cytosol] + 2 H+ [extracellular space] + Ferredoxin (oxidized form 4:2) [cytosol]
   Genes: WP_008900908.1 and WP_008900909.1 and WP_008900910.1 and WP_008900911.1 and WP_008900912.1 and WP_040551231.1

39. SKMt2
   H+ [extracellular space] + Shikimate [extracellular space] ⇌ H+ [cytosol] + Shikimate [cytosol]

40. Sulfur diffusion (St)
   Sulfur [extracellular space] ⇌ Sulfur [cytosol]
   Genes: none (spontaneous)

41. Tartrate/succinate antiporter (TARTRt7)
   Succinate [cytosol] + L-tartrate [extracellular space] ⇌ L-tartrate [cytosol] + Succinate [extracellular space]

42. Taurine transport via ABC system (TAURabc), EC 3.6.3.36
   ATP [cytosol] + H2O [cytosol] + Taurine [extracellular space] → ADP [cytosol] + H+ [cytosol] + Phosphate [cytosol] + Taurine [cytosol]
   Genes: WP_008901544.1 and WP_008901545.1 and WP_008901546.1

43. Tetradecanoate transport via proton symport (TTDCAt2pp)
   H+ [periplasm] + Tetradecanoate (n-C14:0) [periplasm] → H+ [cytosol] + Tetradecanoate (n-C14:0) [cytosol]

44. L valine reversible transport via proton symport (VALt2r)
   H+ [extracellular space] + L-Valine [extracellular space] ⇌ H+ [cytosol] + L-Valine [cytosol]
   Genes: WP_008902203.1

45. Zinc transport via ABC system (ZNabc), EC 3.6.3.5
   ATP [cytosol] + H2O [cytosol] + Zinc [extracellular space] → ADP [cytosol] + H+ [cytosol] + Phosphate [cytosol] + Zinc [cytosol]
   Genes: WP_008902545.1 or (WP_008901654.1 and WP_008902544.1 and WP_040551472.1)

46. Calcium efflux  via ABC system (CA2abc1), EC 3.6.3, 3.6.3.8
   ATP [cytosol] + Calcium [cytosol] + H2O [cytosol] → ADP [cytosol] + H+ [cytosol] + Phosphate [cytosol] + Calcium [extracellular space]
   Genes: WP_008901594.1

47. Citrate transport in via Ca complex (CITt14)
   Calcium [extracellular space] + Citrate [extracellular space] + H+ [extracellular space] → Calcium [cytosol] + Citrate [cytosol] + H+ [cytosol]
   Genes: WP_008901997.1